A KEGG organism pathway
Organism: Candidatus Filomicrobium marinum W (Prokaryotes > Bacteria > Alphaproteobacteria > Filomicrobium)
Genes are placed on KEGG's reference pathway by orthology. The organism may not use every step.

Genes
BN1229_v1_tRNA21: tRNA-Met [K14230]
BN1229_v1_tRNA24: tRNA-Met [K14230]
BN1229_v1_tRNA26: tRNA-Met [K14230]
dnaK (BN1229_v1_0849): chaperone Hsp70 in DNA biosynthesis/cell division [K04043]
groEL (BN1229_v1_0185): chaperone Hsp60, peptide-dependent ATPase, heat shock protein [K04077; EC 5.6.1.7]
groEL (BN1229_v1_3517): chaperone Hsp60, peptide-dependent ATPase, heat shock protein [K04077; EC 5.6.1.7]
BN1229_v1_2195: Gamma-glutamyl cyclotransferase [K07232; EC 4.3.2.7]

Name of this pathway: Integrated stress response (ISR) signaling pathway - Candidatus Filomicrobium marinum W
KEGG pathway fil04156
Class: Cellular Processes > Cell growth and death
